blankName (saracardoso/Metabolic_Models): Beta oxidation of di-unsaturated fatty acids (n-6) (mitochondrial)
Organism: Homo sapiens
19 reactions and 16 genes.

1. MAR03275, EC 1.3.8.7, 1.3.8.8, 1.3.8.9, 1.3.99.-
   FAD + linoleoyl-CoA -> FADH2 + trans,cis,cis-2,9,12-octadecatrienoyl-CoA  (mitochondria)
   Genes: ACADVL or ACADL or ACADM or ACAD9
   Evidence: PMID 8973539, 10407780, 11356167

2. MAR03277, EC 4.2.1.17
   H2O + trans,cis,cis-2,9,12-octadecatrienoyl-CoA -> (3S)-3-hydroxylinoleoyl-CoA  (mitochondria)
   Genes: HADHA and EHHADH and ECHS1
   Evidence: PMID 9920399, 10407780, 7923814, 9568246

3. MAR03278, EC 1.1.1.35, 1.1.1.211
   (3S)-3-hydroxylinoleoyl-CoA + NAD+ -> 3-oxolinoleoyl-CoA + H+ + NADH  (mitochondria)
   Genes: HSD17B10 and HADHA and HADH
   Evidence: PMID 7846063

4. MAR03279, EC 2.3.1.16, 1.1.1.211
   3-oxolinoleoyl-CoA + CoA -> acetyl-CoA + cis,cis-palmito-7,10-dienoyl-CoA  (mitochondria)
   Genes: HADHA and HADHB and ACAA2
   Evidence: PMID 10407780, 9920399, 7923814, 9568246

5. MAR03280, EC 1.3.8.7, 1.3.8.8, 1.3.8.9, 1.3.99.-
   cis,cis-palmito-7,10-dienoyl-CoA + FAD -> FADH2 + trans,cis,cis-2,7,10-hexadecatrienoyl-CoA  (mitochondria)
   Genes: ACADVL or ACADL or ACADM or ACAD9
   Evidence: PMID 8973539, 10407780, 11356167

6. MAR03281, EC 4.2.1.17
   H2O + trans,cis,cis-2,7,10-hexadecatrienoyl-CoA -> (3S)-3-hydroxy-cis,cis-palmito-7,10-dienoyl-CoA  (mitochondria)
   Genes: HADHA and EHHADH and ECHS1
   Evidence: PMID 9920399, 9568246, 7923814, 10407780, 7775433, 10407780

7. MAR03282, EC 1.1.1.35, 1.1.1.211
   (3S)-3-hydroxy-cis,cis-palmito-7,10-dienoyl-CoA + NAD+ -> 3-oxo-cis,cis-7,10-hexadecadienoyl-CoA + H+ + NADH  (mitochondria)
   Genes: HSD17B10 and HADHA and HADH
   Evidence: PMID 10407780, 7775433

8. MAR03283, EC 2.3.1.16, 1.1.1.211
   3-oxo-cis,cis-7,10-hexadecadienoyl-CoA + CoA -> acetyl-CoA + cis,cis-myristo-5,8-dienoyl-CoA  (mitochondria)
   Genes: HADHA and HADHB and ACAA2
   Evidence: PMID 10407780, 9568246, 7923814, 9920399, 7775433, 10407780

9. MAR03284, EC 1.3.8.7, 1.3.8.8, 1.3.8.9, 1.3.99.-
   cis,cis-myristo-5,8-dienoyl-CoA + FAD -> FADH2 + trans-2-cis,cis-5,8-tetradecatrienoyl-CoA  (mitochondria)
   Genes: ACADVL or ACADL or ACADM or ACAD9
   Evidence: PMID 8973539, 10407780, 11356167 Closed in the default model.

10. MAR03285, EC 4.2.1.17
   H2O + trans-2-cis,cis-5,8-tetradecatrienoyl-CoA -> 3(S)-hydroxy-(5Z,8Z)-tetradecadienoyl-CoA  (mitochondria)
   Genes: HADHA and EHHADH and ECHS1

11. MAR03286, EC 1.1.1.35, 1.1.1.211
   3(S)-hydroxy-(5Z,8Z)-tetradecadienoyl-CoA + NAD+ -> 3-oxo-cis,cis-5,8-tetradecadienoyl-CoA + H+ + NADH  (mitochondria)
   Genes: HSD17B10 and HADHA and HADH

12. MAR03287, EC 2.3.1.16, 1.1.1.211
   3-oxo-cis,cis-5,8-tetradecadienoyl-CoA + CoA -> acetyl-CoA + cis,cis-3,6-dodecadienoyl-CoA  (mitochondria)
   Genes: HADHA and HADHB and ACAA2

13. MAR03288, EC 5.3.3.8, 5.3.3.-
   cis,cis-3,6-dodecadienoyl-CoA -> trans,cis-lauro-2,6-dienoyl-CoA  (mitochondria)
   Genes: ECH1 or ECI1 or ECI2 or EHHADH
   Evidence: PMID 10407780

14. MAR03290, EC 4.2.1.17
   H2O + trans,cis-lauro-2,6-dienoyl-CoA -> (3S)-3-hydroxydodec-cis-6-enoyl-CoA  (mitochondria)
   Genes: HADHA and EHHADH and ECHS1
   Evidence: PMID 9920399, 10407780, 7923814, 9568246

15. MAR03292, EC 1.1.1.35, 1.1.1.211
   (3S)-3-hydroxydodec-cis-6-enoyl-CoA + NAD+ -> 3-oxolaur-6-cis-enoyl-CoA + H+ + NADH  (mitochondria)
   Genes: HSD17B10 and HADHA and HADH

16. MAR03293, EC 2.3.1.16, 1.1.1.211
   3-oxolaur-6-cis-enoyl-CoA + CoA -> 4-cis-decenoyl-CoA + acetyl-CoA  (mitochondria)
   Genes: HADHA and HADHB and ACAA2
   Evidence: PMID 7923814, 9920399, 10407780, 9568246

17. MAR03294, EC 1.3.8.7, 1.3.8.8, 1.3.8.9, 1.3.99.-
   4-cis-decenoyl-CoA + FAD -> 2-trans-4-cis-decadienoyl-CoA + FADH2  (mitochondria)
   Genes: ACADVL or ACADL or ACADM or ACAD9
   Evidence: PMID 8973539, 10407780, 11356167 Closed in the default model.

18. MAR03296, EC 1.3.1.34
   2-trans-4-cis-decadienoyl-CoA + H+ + NADH -> NAD+ + trans-3-decenoyl-CoA  (mitochondria)
   Genes: DECR1 or DECR2
   Evidence: PMID 7775433, 11356164 Closed in the default model.

19. MAR03298, EC 5.3.3.8
   (2E)-decenoyl-CoA <-> trans-3-decenoyl-CoA  (mitochondria)
   Genes: ECI1 or ECI2
   Evidence: PMID 11356164, 7775433